Aminosugar metabolism in Latilactobacillus curvatus
Subsystem of Latilactobacillus_curvatus_ELA214062_testmultiplegenomes (TheMEMOLab/SalmonMicrobialGenomeAtlas_SMGA), a genome-scale metabolic model of Latilactobacillus curvatus. It holds 11 reactions and 11 genes.

reaction | equation | compartment | EC | gene rule | PMID
N-Acetylglucosamine-6-Phosphate Deacetylase | N-acetyl-D-glucosamine 6-phosphate(2-) + H2O → Acetate + D-Glucosamine 6-phosphate | cytosol | 3.5.1.25 | Latilactobacillus_curvatus_ELA214062__testmultiplegenomes.RAST.CDS.1772 | -
Glucosamine-6-Phosphate Deaminase | D-Glucosamine 6-phosphate + H2O → D-Fructose 6-phosphate + Ammonium | cytosol | 3.5.99.6 | Latilactobacillus_curvatus_ELA214062__testmultiplegenomes.RAST.CDS.1545 | -
Glutamine-Fructose-6-Phosphate Transaminase | D-Fructose 6-phosphate + L-glutamine → D-Glucosamine 6-phosphate + L-glutamate | cytosol | 2.6.1.16 | Latilactobacillus_curvatus_ELA214062__testmultiplegenomes.RAST.CDS.1099 | -
N-acetylgalactosamine-6-phosphate amidohydrolase | N-Acetyl-D-galactosamine 6-phosphate + H2O → Acetate + D-galactosamine-6-phosphate | cytosol | - | Latilactobacillus_curvatus_ELA214062__testmultiplegenomes.RAST.CDS.1772 | -
UDP-N-Acetylglucosamine Diphosphorylase | N-Acetyl-D-glucosamine 1-phosphate + H+ + UTP → Diphosphate + UDP-N-acetyl-alpha-D-glucosamine(2-) | cytosol | 2.7.7.23 | Latilactobacillus_curvatus_ELA214062__testmultiplegenomes.RAST.CDS.674 and Latilactobacillus_curvatus_ELA214062__testmultiplegenomes.RAST.CDS.674 | -
UDP-N-acetylglucosamine 2-epimerase | UDP-N-acetyl-alpha-D-glucosamine(2-) ⇌ UDP-N-acetyl-D-mannosamine | cytosol | 5.1.3.14 | Latilactobacillus_curvatus_ELA214062__testmultiplegenomes.RAST.CDS.122 | -
beta-1,4-N-acetylmannosaminyltransferase | UDP-N-acetyl-D-mannosamine + Undecaprenyl diphospho N-acetyl-glucosamine ⇌ N-Acetyl-beta-D-mannosaminyl-1,4-N-acetyl-D- glucosaminyldiphosphoundecaprenol + H+ + UDP | cytosol | - | Latilactobacillus_curvatus_ELA214062__testmultiplegenomes.RAST.CDS.175 | -
UDP-N-acetyl-D-glucosamine 2-epimerase (Hydrolysis) | H2O + UDP-N-acetyl-alpha-D-glucosamine(2-) ⇌ N-acetyl-D-mannosamine + H+ + UDP | cytosol | 3.2.1.183, 5.1.3.14, 5.1.3.7 | Latilactobacillus_curvatus_ELA214062__testmultiplegenomes.RAST.CDS.122 | -
N-Acetyl-D-Mannosamine Kinase | N-acetyl-D-mannosamine + ATP → N-acetyl-D-mannosamine 6-phosphate(2-) + ADP + H+ | cytosol | 2.7.1.60 | Latilactobacillus_curvatus_ELA214062__testmultiplegenomes.RAST.CDS.1793 or Latilactobacillus_curvatus_ELA214062__testmultiplegenomes.RAST.CDS.1416 | -
UDP-N-acetylglucosamine acyltransferase | (R)-3-Hydroxytetradecanoyl-[acyl-carrier protein] + UDP-N-acetyl-alpha-D-glucosamine(2-) ⇌ acyl carrier protein + UDP-3-O-(3-hydroxytetradecanoyl)-N-acetylglucosamine | cytosol | 2.3.1.129 | Latilactobacillus_curvatus_ELA214062__testmultiplegenomes.RAST.CDS.383 | -
UDP-N-acetylglucosamine 1-carboxyvinyltransferase (EC 2.5.1.7) | Phosphoenolpyruvate + UDP-N-acetyl-alpha-D-glucosamine(2-) ⇌ phosphate + UDP-N-acetyl-3-O-(1-carboxyvinyl)-D-glucosamine | cytosol | 2.5.1.7 | Latilactobacillus_curvatus_ELA214062__testmultiplegenomes.RAST.CDS.1795 or Latilactobacillus_curvatus_ELA214062__testmultiplegenomes.RAST.CDS.983 | -